Folate biosynthesis in an organism or community that the file does not name
Subsystem of TequiWA (maureencarey/paradigm), a genome-scale metabolic model of an organism or community that the file does not name. It holds 4 reactions and 1 gene.
The model file names no subsystems; reactions are grouped by the subsystem or pathway that their identifiers have in BiGG, VMH, KEGG or MetaCyc, so a group may be only a fragment of its pathway.

1. Dihydrofolate:NAD+ oxidoreductase, EC 1.5.1.3
   Folate + H+ + Nicotinamide adenine dinucleotide - reduced -> 7,8-Dihydrofolate + Nicotinamide adenine dinucleotide  (cytosol)
   Genes: BEWA_008170-t26_1-p1

2. 5,6,7,8-Tetrahydrofolate:NAD+ oxidoreductase, EC 1.5.1.3
   Folate + 2 H+ + 2 Nicotinamide adenine dinucleotide - reduced -> 2 Nicotinamide adenine dinucleotide + 5,6,7,8-Tetrahydrofolate  (cytosol)
   Genes: BEWA_008170-t26_1-p1

3. 5,6,7,8-Tetrahydrofolate:NADP+ oxidoreductase, EC 1.5.1.3
   Folate + 2 H+ + 2 Nicotinamide adenine dinucleotide phosphate - reduced -> 2 Nicotinamide adenine dinucleotide phosphate + 5,6,7,8-Tetrahydrofolate  (cytosol)
   Genes: BEWA_008170-t26_1-p1

4. 10-Formyltetrahydrofolate:L-glutamate ligase (ADP-forming), EC 6.3.2.17
   10-Formyltetrahydrofolate + ATP + L-Glutamate -> 10-Formyltetrahydrofolyl L-glutamate + ADP + Phosphate  (cytosol)